# Fatty acid metabolism - Phytobacter sp. MRY16-398
KEGG pathway mety01212
Organism: Phytobacter sp. MRY16-398 (Prokaryotes > Bacteria > Enterobacteria > Phytobacter)
Genes are placed on KEGG's reference pathway by orthology. The organism may not use every step.
Class: Pathway map

Fatty acid biosynthesis, elongation (module M00083, complete in this genome):
1) Acetyl-[acyl-carrier protein] + Malonyl-[acyl-carrier protein] => Acetoacetyl-[acp]. Acetyl-[acyl-carrier protein] + Malonyl-[acyl-carrier protein] <=> Acetoacetyl-[acp] + CO2 + Acyl-carrier protein (R04355, EC 2.3.1.179, 2.3.1.41). Catalysed by 3-oxoacyl-[acyl-carrier-protein] synthase I: MRY16398_15760; 3-oxoacyl-[acyl-carrier-protein] synthase II: MRY16398_21340, fabF2 (MRY16398_45960).
2) Acetoacetyl-[acp] => (3R)-3-Hydroxybutanoyl-[acyl-carrier protein]. (3R)-3-Hydroxybutanoyl-[acyl-carrier protein] + NADP+ <=> Acetoacetyl-[acp] + NADPH + H+ (R04533, EC 1.1.1.100). Catalysed by 3-oxoacyl-[acyl-carrier protein] reductase: MRY16398_05500, MRY16398_20300, fabG (MRY16398_20310), fabG (MRY16398_21320), fabG (MRY16398_32320), MRY16398_41420.
3) (3R)-3-Hydroxybutanoyl-[acyl-carrier protein] => But-2-enoyl-[acyl-carrier protein]. (3R)-3-Hydroxybutanoyl-[acyl-carrier protein] <=> But-2-enoyl-[acyl-carrier protein] + H2O (R04428, EC 4.2.1.59). Catalysed by 3-hydroxyacyl-[acyl-carrier protein] dehydratase / trans-2-decenoyl-[acyl-carrier protein] isomerase: fabA (MRY16398_37330); 3-hydroxyacyl-[acyl-carrier-protein] dehydratase: fabZ (MRY16398_46190).
4) But-2-enoyl-[acyl-carrier protein] => Butyryl-[acp]. Butyryl-[acp] + NAD+ <=> But-2-enoyl-[acyl-carrier protein] + NADH + H+ (R04429, EC 1.3.1.9). Catalysed by enoyl-[acyl-carrier protein] reductase I: fabI (MRY16398_30370). Alternatively: Butyryl-[acp] + NADP+ <=> But-2-enoyl-[acyl-carrier protein] + NADPH + H+ (R04430, EC 1.3.1.10). Catalysed by enoyl-[acyl-carrier protein] reductase I: fabI.
5) Butyryl-[acp] + Malonyl-[acyl-carrier protein] => 3-Oxohexanoyl-[acp]. Butyryl-[acp] + Malonyl-[acyl-carrier protein] <=> 3-Oxohexanoyl-[acp] + CO2 + Acyl-carrier protein (R04952, EC 2.3.1.179, 2.3.1.41). Catalysed by 3-oxoacyl-[acyl-carrier-protein] synthase I: MRY16398_15760; 3-oxoacyl-[acyl-carrier-protein] synthase II: MRY16398_21340, fabF2.
6) 3-Oxohexanoyl-[acp] => (3R)-3-Hydroxyhexanoyl-[acyl-carrier protein]. (3R)-3-Hydroxyhexanoyl-[acyl-carrier protein] + NADP+ <=> 3-Oxohexanoyl-[acp] + NADPH + H+ (R04953, EC 1.1.1.100). Catalysed by 3-oxoacyl-[acyl-carrier protein] reductase: MRY16398_05500, MRY16398_20300, fabG, MRY16398_41420.
7) (3R)-3-Hydroxyhexanoyl-[acyl-carrier protein] => trans-Hex-2-enoyl-[acp]. (3R)-3-Hydroxyhexanoyl-[acyl-carrier protein] <=> trans-Hex-2-enoyl-[acp] + H2O (R04954, EC 4.2.1.59). Catalysed by 3-hydroxyacyl-[acyl-carrier protein] dehydratase / trans-2-decenoyl-[acyl-carrier protein] isomerase: fabA; 3-hydroxyacyl-[acyl-carrier-protein] dehydratase: fabZ.
8) trans-Hex-2-enoyl-[acp] => Hexanoyl-[acp]. Hexanoyl-[acp] + NAD+ <=> trans-Hex-2-enoyl-[acp] + NADH + H+ (R04955, EC 1.3.1.9). Catalysed by enoyl-[acyl-carrier protein] reductase I: fabI. Alternatively: Hexanoyl-[acp] + NADP+ <=> trans-Hex-2-enoyl-[acp] + NADPH + H+ (R04956, EC 1.3.1.10). Catalysed by enoyl-[acyl-carrier protein] reductase I: fabI.
9) Hexanoyl-[acp] + Malonyl-[acyl-carrier protein] => 3-Oxooctanoyl-[acp]. Hexanoyl-[acp] + Malonyl-[acyl-carrier protein] <=> 3-Oxooctanoyl-[acp] + CO2 + Acyl-carrier protein (R04957, EC 2.3.1.179, 2.3.1.41). Catalysed by 3-oxoacyl-[acyl-carrier-protein] synthase I: MRY16398_15760; 3-oxoacyl-[acyl-carrier-protein] synthase II: MRY16398_21340, fabF2.
10) 3-Oxooctanoyl-[acp] => (3R)-3-Hydroxyoctanoyl-[acyl-carrier protein]. (3R)-3-Hydroxyoctanoyl-[acyl-carrier protein] + NADP+ <=> 3-Oxooctanoyl-[acp] + NADPH + H+ (R04536, EC 1.1.1.100). Catalysed by 3-oxoacyl-[acyl-carrier protein] reductase: MRY16398_05500, MRY16398_20300, fabG, MRY16398_41420.
11) (3R)-3-Hydroxyoctanoyl-[acyl-carrier protein] => trans-Oct-2-enoyl-[acp]. (3R)-3-Hydroxyoctanoyl-[acyl-carrier protein] <=> trans-Oct-2-enoyl-[acp] + H2O (R04537, EC 4.2.1.59). Catalysed by 3-hydroxyacyl-[acyl-carrier protein] dehydratase / trans-2-decenoyl-[acyl-carrier protein] isomerase: fabA; 3-hydroxyacyl-[acyl-carrier-protein] dehydratase: fabZ.
12) trans-Oct-2-enoyl-[acp] => Octanoyl-[acp]. Octanoyl-[acp] + NAD+ <=> trans-Oct-2-enoyl-[acp] + NADH + H+ (R04958, EC 1.3.1.9). Catalysed by enoyl-[acyl-carrier protein] reductase I: fabI. Alternatively: Octanoyl-[acp] + NADP+ <=> trans-Oct-2-enoyl-[acp] + NADPH + H+ (R04959, EC 1.3.1.10). Catalysed by enoyl-[acyl-carrier protein] reductase I: fabI.
13) Octanoyl-[acp] + Malonyl-[acyl-carrier protein] => 3-Oxodecanoyl-[acp]. Octanoyl-[acp] + Malonyl-[acyl-carrier protein] <=> 3-Oxodecanoyl-[acp] + CO2 + Acyl-carrier protein (R04960, EC 2.3.1.179, 2.3.1.41). Catalysed by 3-oxoacyl-[acyl-carrier-protein] synthase I: MRY16398_15760; 3-oxoacyl-[acyl-carrier-protein] synthase II: MRY16398_21340, fabF2.
14) 3-Oxodecanoyl-[acp] => (3R)-3-Hydroxydecanoyl-[acyl-carrier protein]. (3R)-3-Hydroxydecanoyl-[acyl-carrier protein] + NADP+ <=> 3-Oxodecanoyl-[acp] + NADPH (R04534, EC 1.1.1.100). Catalysed by 3-oxoacyl-[acyl-carrier protein] reductase: MRY16398_05500, MRY16398_20300, fabG, MRY16398_41420.
15) (3R)-3-Hydroxydecanoyl-[acyl-carrier protein] => trans-Dec-2-enoyl-[acp]. (3R)-3-Hydroxydecanoyl-[acyl-carrier protein] <=> trans-Dec-2-enoyl-[acp] + H2O (R04535, EC 4.2.1.59). Catalysed by 3-hydroxyacyl-[acyl-carrier protein] dehydratase / trans-2-decenoyl-[acyl-carrier protein] isomerase: fabA; 3-hydroxyacyl-[acyl-carrier-protein] dehydratase: fabZ.
16) trans-Dec-2-enoyl-[acp] => Decanoyl-[acp]. Decanoyl-[acp] + NAD+ <=> trans-Dec-2-enoyl-[acp] + NADH + H+ (R04961, EC 1.3.1.9). Catalysed by enoyl-[acyl-carrier protein] reductase I: fabI. Alternatively: Decanoyl-[acp] + NADP+ <=> trans-Dec-2-enoyl-[acp] + NADPH + H+ (R04962, EC 1.3.1.10). Catalysed by enoyl-[acyl-carrier protein] reductase I: fabI.
17) Decanoyl-[acp] + Malonyl-[acyl-carrier protein] => 3-Oxododecanoyl-[acp]. Decanoyl-[acp] + Malonyl-[acyl-carrier protein] <=> 3-Oxododecanoyl-[acp] + CO2 + Acyl-carrier protein (R04963, EC 2.3.1.179, 2.3.1.41). Catalysed by 3-oxoacyl-[acyl-carrier-protein] synthase I: MRY16398_15760; 3-oxoacyl-[acyl-carrier-protein] synthase II: MRY16398_21340, fabF2.
18) 3-Oxododecanoyl-[acp] => (3R)-3-Hydroxydodecanoyl-[acyl-carrier protein]. (3R)-3-Hydroxydodecanoyl-[acyl-carrier protein] + NADP+ <=> 3-Oxododecanoyl-[acp] + NADPH + H+ (R04964, EC 1.1.1.100). Catalysed by 3-oxoacyl-[acyl-carrier protein] reductase: MRY16398_05500, MRY16398_20300, fabG, MRY16398_41420.
19) (3R)-3-Hydroxydodecanoyl-[acyl-carrier protein] => trans-Dodec-2-enoyl-[acp]. (3R)-3-Hydroxydodecanoyl-[acyl-carrier protein] <=> trans-Dodec-2-enoyl-[acp] + H2O (R04965, EC 4.2.1.59). Catalysed by 3-hydroxyacyl-[acyl-carrier protein] dehydratase / trans-2-decenoyl-[acyl-carrier protein] isomerase: fabA; 3-hydroxyacyl-[acyl-carrier-protein] dehydratase: fabZ.
20) trans-Dodec-2-enoyl-[acp] => Dodecanoyl-[acyl-carrier protein]. Dodecanoyl-[acyl-carrier protein] + NAD+ <=> trans-Dodec-2-enoyl-[acp] + NADH + H+ (R04724, EC 1.3.1.9). Catalysed by enoyl-[acyl-carrier protein] reductase I: fabI. Alternatively: Dodecanoyl-[acyl-carrier protein] + NADP+ <=> trans-Dodec-2-enoyl-[acp] + NADPH + H+ (R04725, EC 1.3.1.10). Catalysed by enoyl-[acyl-carrier protein] reductase I: fabI.
21) Dodecanoyl-[acyl-carrier protein] + Malonyl-[acyl-carrier protein] => 3-Oxotetradecanoyl-[acp]. Dodecanoyl-[acyl-carrier protein] + Malonyl-[acyl-carrier protein] <=> 3-Oxotetradecanoyl-[acp] + CO2 + Acyl-carrier protein (R04726, EC 2.3.1.179, 2.3.1.41). Catalysed by 3-oxoacyl-[acyl-carrier-protein] synthase I: MRY16398_15760; 3-oxoacyl-[acyl-carrier-protein] synthase II: MRY16398_21340, fabF2.
22) 3-Oxotetradecanoyl-[acp] => (3R)-3-Hydroxytetradecanoyl-[acyl-carrier protein]. (3R)-3-Hydroxytetradecanoyl-[acyl-carrier protein] + NADP+ <=> 3-Oxotetradecanoyl-[acp] + NADPH + H+ (R04566, EC 1.1.1.100). Catalysed by 3-oxoacyl-[acyl-carrier protein] reductase: MRY16398_05500, MRY16398_20300, fabG, MRY16398_41420.
23) (3R)-3-Hydroxytetradecanoyl-[acyl-carrier protein] => trans-Tetradec-2-enoyl-[acp]. (3R)-3-Hydroxytetradecanoyl-[acyl-carrier protein] <=> trans-Tetradec-2-enoyl-[acp] + H2O (R04568, EC 4.2.1.59). Catalysed by 3-hydroxyacyl-[acyl-carrier protein] dehydratase / trans-2-decenoyl-[acyl-carrier protein] isomerase: fabA; 3-hydroxyacyl-[acyl-carrier-protein] dehydratase: fabZ.
24) trans-Tetradec-2-enoyl-[acp] => Tetradecanoyl-[acp]. Tetradecanoyl-[acp] + NAD+ <=> trans-Tetradec-2-enoyl-[acp] + NADH + H+ (R04966, EC 1.3.1.9). Catalysed by enoyl-[acyl-carrier protein] reductase I: fabI. Alternatively: Tetradecanoyl-[acp] + NADP+ <=> trans-Tetradec-2-enoyl-[acp] + NADPH + H+ (R04967, EC 1.3.1.10). Catalysed by enoyl-[acyl-carrier protein] reductase I: fabI.
25) Tetradecanoyl-[acp] + Malonyl-[acyl-carrier protein] => 3-Oxohexadecanoyl-[acp]. Tetradecanoyl-[acp] + Malonyl-[acyl-carrier protein] <=> 3-Oxohexadecanoyl-[acp] + CO2 + Acyl-carrier protein (R04968, EC 2.3.1.179, 2.3.1.41). Catalysed by 3-oxoacyl-[acyl-carrier-protein] synthase I: MRY16398_15760; 3-oxoacyl-[acyl-carrier-protein] synthase II: MRY16398_21340, fabF2.
26) 3-Oxohexadecanoyl-[acp] => (3R)-3-Hydroxypalmitoyl-[acyl-carrier protein]. (3R)-3-Hydroxypalmitoyl-[acyl-carrier protein] + NADP+ <=> 3-Oxohexadecanoyl-[acp] + NADPH + H+ (R04543, EC 1.1.1.100). Catalysed by 3-oxoacyl-[acyl-carrier protein] reductase: MRY16398_05500, MRY16398_20300, fabG, MRY16398_41420.
27) (3R)-3-Hydroxypalmitoyl-[acyl-carrier protein] => trans-Hexadec-2-enoyl-[acp]. (3R)-3-Hydroxypalmitoyl-[acyl-carrier protein] <=> trans-Hexadec-2-enoyl-[acp] + H2O (R04544, EC 4.2.1.59). Catalysed by 3-hydroxyacyl-[acyl-carrier protein] dehydratase / trans-2-decenoyl-[acyl-carrier protein] isomerase: fabA; 3-hydroxyacyl-[acyl-carrier-protein] dehydratase: fabZ.
28) trans-Hexadec-2-enoyl-[acp] => Hexadecanoyl-[acp]. Hexadecanoyl-[acp] + NAD+ <=> trans-Hexadec-2-enoyl-[acp] + NADH + H+ (R04969, EC 1.3.1.9). Catalysed by enoyl-[acyl-carrier protein] reductase I: fabI. Alternatively: Hexadecanoyl-[acp] + NADP+ <=> trans-Hexadec-2-enoyl-[acp] + NADPH + H+ (R04970, EC 1.3.1.10). Catalysed by enoyl-[acyl-carrier protein] reductase I: fabI.

beta-Oxidation (module M00087, complete in this genome):
1) Palmitoyl-CoA => trans-Hexadec-2-enoyl-CoA. Palmitoyl-CoA + FAD <=> trans-Hexadec-2-enoyl-CoA + FADH2 (R01279, EC 1.3.99.-). Catalysed by acyl-CoA dehydrogenase: fadE (MRY16398_45500).
2) trans-Hexadec-2-enoyl-CoA <=> (S)-3-Hydroxyhexadecanoyl-CoA. (S)-3-Hydroxyhexadecanoyl-CoA <=> trans-Hexadec-2-enoyl-CoA + H2O (R04738, EC 4.2.1.17). Catalysed by 3-hydroxyacyl-CoA dehydrogenase / enoyl-CoA hydratase / 3-hydroxybutyryl-CoA epimerase: fadJ (MRY16398_15660); 3-hydroxyacyl-CoA dehydrogenase / enoyl-CoA hydratase / 3-hydroxybutyryl-CoA epimerase / enoyl-CoA isomerase: fadB (MRY16398_53960).
3) (S)-3-Hydroxyhexadecanoyl-CoA <=> 3-Oxopalmitoyl-CoA. (S)-3-Hydroxyhexadecanoyl-CoA + NAD+ <=> 3-Oxopalmitoyl-CoA + NADH + H+ (R04737, EC 1.1.1.35). Catalysed by 3-hydroxyacyl-CoA dehydrogenase / enoyl-CoA hydratase / 3-hydroxybutyryl-CoA epimerase: fadJ; 3-hydroxyacyl-CoA dehydrogenase / enoyl-CoA hydratase / 3-hydroxybutyryl-CoA epimerase / enoyl-CoA isomerase: fadB.
4) 3-Oxopalmitoyl-CoA <=> Tetradecanoyl-CoA + Acetyl-CoA. Tetradecanoyl-CoA + Acetyl-CoA <=> CoA + 3-Oxopalmitoyl-CoA (R03991, EC 2.3.1.16). Catalysed by acetyl-CoA acyltransferase: fadI (MRY16398_15650), fadA (MRY16398_53970).
5) Tetradecanoyl-CoA => trans-Tetradec-2-enoyl-CoA. Tetradecanoyl-CoA + FAD <=> trans-Tetradec-2-enoyl-CoA + FADH2 (R03990, EC 1.3.99.-). Catalysed by acyl-CoA dehydrogenase: fadE.
6) trans-Tetradec-2-enoyl-CoA <=> (S)-3-Hydroxytetradecanoyl-CoA. (S)-3-Hydroxytetradecanoyl-CoA <=> trans-Tetradec-2-enoyl-CoA + H2O (R04740, EC 4.2.1.17). Catalysed by 3-hydroxyacyl-CoA dehydrogenase / enoyl-CoA hydratase / 3-hydroxybutyryl-CoA epimerase: fadJ; 3-hydroxyacyl-CoA dehydrogenase / enoyl-CoA hydratase / 3-hydroxybutyryl-CoA epimerase / enoyl-CoA isomerase: fadB.
7) (S)-3-Hydroxytetradecanoyl-CoA <=> 3-Oxotetradecanoyl-CoA. (S)-3-Hydroxytetradecanoyl-CoA + NAD+ <=> 3-Oxotetradecanoyl-CoA + NADH (R04739, EC 1.1.1.35). Catalysed by 3-hydroxyacyl-CoA dehydrogenase / enoyl-CoA hydratase / 3-hydroxybutyryl-CoA epimerase: fadJ; 3-hydroxyacyl-CoA dehydrogenase / enoyl-CoA hydratase / 3-hydroxybutyryl-CoA epimerase / enoyl-CoA isomerase: fadB.
8) 3-Oxotetradecanoyl-CoA <=> Lauroyl-CoA + Acetyl-CoA. Lauroyl-CoA + Acetyl-CoA <=> CoA + 3-Oxotetradecanoyl-CoA (R03858, EC 2.3.1.16). Catalysed by acetyl-CoA acyltransferase: fadI, fadA.
9) Lauroyl-CoA => 2-trans-Dodecenoyl-CoA. Lauroyl-CoA + FAD <=> 2-trans-Dodecenoyl-CoA + FADH2 (R03857, EC 1.3.99.-). Catalysed by acyl-CoA dehydrogenase: fadE.
10) 2-trans-Dodecenoyl-CoA <=> (S)-3-Hydroxydodecanoyl-CoA. (S)-3-Hydroxydodecanoyl-CoA <=> 2-trans-Dodecenoyl-CoA + H2O (R04170, EC 4.2.1.17). Catalysed by 3-hydroxyacyl-CoA dehydrogenase / enoyl-CoA hydratase / 3-hydroxybutyryl-CoA epimerase: fadJ; 3-hydroxyacyl-CoA dehydrogenase / enoyl-CoA hydratase / 3-hydroxybutyryl-CoA epimerase / enoyl-CoA isomerase: fadB.
11) (S)-3-Hydroxydodecanoyl-CoA <=> 3-Oxododecanoyl-CoA. (S)-3-Hydroxydodecanoyl-CoA + NAD+ <=> 3-Oxododecanoyl-CoA + NADH + H+ (R04741, EC 1.1.1.35). Catalysed by 3-hydroxyacyl-CoA dehydrogenase / enoyl-CoA hydratase / 3-hydroxybutyryl-CoA epimerase: fadJ; 3-hydroxyacyl-CoA dehydrogenase / enoyl-CoA hydratase / 3-hydroxybutyryl-CoA epimerase / enoyl-CoA isomerase: fadB.
12) 3-Oxododecanoyl-CoA <=> Decanoyl-CoA + Acetyl-CoA. Decanoyl-CoA + Acetyl-CoA <=> CoA + 3-Oxododecanoyl-CoA (R04742, EC 2.3.1.16). Catalysed by acetyl-CoA acyltransferase: fadI, fadA.
13) Decanoyl-CoA => trans-Dec-2-enoyl-CoA. Decanoyl-CoA + FAD <=> trans-Dec-2-enoyl-CoA + FADH2 (R04754, EC 1.3.99.-). Catalysed by acyl-CoA dehydrogenase: fadE.
14) trans-Dec-2-enoyl-CoA <=> (S)-Hydroxydecanoyl-CoA. (S)-Hydroxydecanoyl-CoA <=> trans-Dec-2-enoyl-CoA + H2O (R04744, EC 4.2.1.17). Catalysed by 3-hydroxyacyl-CoA dehydrogenase / enoyl-CoA hydratase / 3-hydroxybutyryl-CoA epimerase: fadJ; 3-hydroxyacyl-CoA dehydrogenase / enoyl-CoA hydratase / 3-hydroxybutyryl-CoA epimerase / enoyl-CoA isomerase: fadB.
15) (S)-Hydroxydecanoyl-CoA <=> 3-Oxodecanoyl-CoA. Reaction R04743. No gene is listed for this step.
16) 3-Oxodecanoyl-CoA <=> Octanoyl-CoA + Acetyl-CoA. Octanoyl-CoA + Acetyl-CoA <=> CoA + 3-Oxodecanoyl-CoA (R03778, EC 2.3.1.16). Catalysed by acetyl-CoA acyltransferase: fadI, fadA.
17) Octanoyl-CoA => trans-Oct-2-enoyl-CoA. Octanoyl-CoA + FAD <=> trans-Oct-2-enoyl-CoA + FADH2 (R03777, EC 1.3.99.-). Catalysed by acyl-CoA dehydrogenase: fadE.
18) trans-Oct-2-enoyl-CoA <=> (S)-3-Hydroxyoctanoyl-CoA. (S)-3-Hydroxyoctanoyl-CoA <=> trans-Oct-2-enoyl-CoA + H2O (R04746, EC 4.2.1.17). Catalysed by 3-hydroxyacyl-CoA dehydrogenase / enoyl-CoA hydratase / 3-hydroxybutyryl-CoA epimerase: fadJ; 3-hydroxyacyl-CoA dehydrogenase / enoyl-CoA hydratase / 3-hydroxybutyryl-CoA epimerase / enoyl-CoA isomerase: fadB.
19) (S)-3-Hydroxyoctanoyl-CoA <=> 3-Oxooctanoyl-CoA. (S)-3-Hydroxyoctanoyl-CoA + NAD+ <=> 3-Oxooctanoyl-CoA + NADH + H+ (R04745, EC 1.1.1.35). Catalysed by 3-hydroxyacyl-CoA dehydrogenase / enoyl-CoA hydratase / 3-hydroxybutyryl-CoA epimerase: fadJ; 3-hydroxyacyl-CoA dehydrogenase / enoyl-CoA hydratase / 3-hydroxybutyryl-CoA epimerase / enoyl-CoA isomerase: fadB.
20) 3-Oxooctanoyl-CoA <=> Hexanoyl-CoA + Acetyl-CoA. Hexanoyl-CoA + Acetyl-CoA <=> CoA + 3-Oxooctanoyl-CoA (R04747, EC 2.3.1.16). Catalysed by acetyl-CoA acyltransferase: fadI, fadA.
21) Hexanoyl-CoA => trans-Hex-2-enoyl-CoA. Hexanoyl-CoA + FAD <=> trans-Hex-2-enoyl-CoA + FADH2 (R04751, EC 1.3.99.-). Catalysed by acyl-CoA dehydrogenase: fadE.
22) trans-Hex-2-enoyl-CoA <=> (S)-Hydroxyhexanoyl-CoA. (S)-Hydroxyhexanoyl-CoA <=> trans-Hex-2-enoyl-CoA + H2O (R04749, EC 4.2.1.17). Catalysed by 3-hydroxyacyl-CoA dehydrogenase / enoyl-CoA hydratase / 3-hydroxybutyryl-CoA epimerase: fadJ; 3-hydroxyacyl-CoA dehydrogenase / enoyl-CoA hydratase / 3-hydroxybutyryl-CoA epimerase / enoyl-CoA isomerase: fadB.
23) (S)-Hydroxyhexanoyl-CoA <=> 3-Oxohexanoyl-CoA. (S)-Hydroxyhexanoyl-CoA + NAD+ <=> 3-Oxohexanoyl-CoA + NADH + H+ (R04748, EC 1.1.1.35). Catalysed by 3-hydroxyacyl-CoA dehydrogenase / enoyl-CoA hydratase / 3-hydroxybutyryl-CoA epimerase: fadJ; 3-hydroxyacyl-CoA dehydrogenase / enoyl-CoA hydratase / 3-hydroxybutyryl-CoA epimerase / enoyl-CoA isomerase: fadB.
24) 3-Oxohexanoyl-CoA <=> Butanoyl-CoA + Acetyl-CoA. Acetyl-CoA + Butanoyl-CoA <=> CoA + 3-Oxohexanoyl-CoA (R01177, EC 2.3.1.16, 2.3.1.9). Catalysed by acetyl-CoA C-acetyltransferase: yqeF (MRY16398_09670), MRY16398_28340; acetyl-CoA acyltransferase: fadI, fadA.
25) Butanoyl-CoA <=> Crotonoyl-CoA. Butanoyl-CoA + FAD <=> FADH2 + Crotonoyl-CoA (R01175, EC 1.3.99.-). Catalysed by acyl-CoA dehydrogenase: fadE.
26) Crotonoyl-CoA <=> (S)-3-Hydroxybutanoyl-CoA. (S)-3-Hydroxybutanoyl-CoA <=> Crotonoyl-CoA + H2O (R03026, EC 4.2.1.17). Catalysed by 3-hydroxyacyl-CoA dehydrogenase / enoyl-CoA hydratase / 3-hydroxybutyryl-CoA epimerase: fadJ; 3-hydroxyacyl-CoA dehydrogenase / enoyl-CoA hydratase / 3-hydroxybutyryl-CoA epimerase / enoyl-CoA isomerase: fadB.
27) (S)-3-Hydroxybutanoyl-CoA <=> Acetoacetyl-CoA. (S)-3-Hydroxybutanoyl-CoA + NAD+ <=> Acetoacetyl-CoA + NADH + H+ (R01975, EC 1.1.1.35). Catalysed by 3-hydroxyacyl-CoA dehydrogenase / enoyl-CoA hydratase / 3-hydroxybutyryl-CoA epimerase: fadJ; 3-hydroxyacyl-CoA dehydrogenase / enoyl-CoA hydratase / 3-hydroxybutyryl-CoA epimerase / enoyl-CoA isomerase: fadB.
28) Acetoacetyl-CoA <=> Acetyl-CoA. 2 Acetyl-CoA <=> CoA + Acetoacetyl-CoA (R00238, EC 2.3.1.16, 2.3.1.9). Catalysed by acetyl-CoA C-acetyltransferase: yqeF, MRY16398_28340; acetyl-CoA acyltransferase: fadI, fadA.

Fatty acid biosynthesis, initiation (module M00082, complete in this genome):
1) Acetyl-CoA => Malonyl-CoA. ATP + Acetyl-CoA + HCO3- <=> ADP + Orthophosphate + Malonyl-CoA (R00742, EC 6.4.1.2). Catalysed by acetyl-CoA carboxylase, biotin carboxylase subunit: MRY16398_05190; acetyl-CoA carboxylase carboxyl transferase subunit alpha: accA (MRY16398_46140); acetyl-CoA carboxylase carboxyl transferase subunit beta: accD (MRY16398_15840); acetyl-CoA carboxylase biotin carboxyl carrier protein: MRY16398_05200, MRY16398_42080.
2) Malonyl-CoA => Malonyl-[acyl-carrier protein]. Malonyl-CoA + Acyl-carrier protein <=> CoA + Malonyl-[acyl-carrier protein] (R01626, EC 2.3.1.39). Catalysed by [acyl-carrier-protein] S-malonyltransferase: MRY16398_21310.
3) From the substrate of step 1: Acetyl-CoA => Acetyl-[acyl-carrier protein]. Reaction R01624. No gene is listed for this step.
4) Acetyl-[acyl-carrier protein] + Malonyl-[acyl-carrier protein] => Acetoacetyl-[acp]. Reaction R04355 (MRY16398_15760, MRY16398_21340, fabF2), as in step 1 of module M00083.
* Alternative to steps 3-4: Acetyl-CoA + Malonyl-[acyl-carrier protein] => Acetoacetyl-[acp]. Acetyl-CoA + Malonyl-[acyl-carrier protein] <=> Acetoacetyl-[acp] + CoA + CO2 (R10707, EC 2.3.1.180). Catalysed by 3-oxoacyl-[acyl-carrier-protein] synthase III: fabH (MRY16398_21300).

Further reactions:
* Hexadecanoic acid => Palmitoyl-CoA. ATP + Hexadecanoic acid + CoA <=> AMP + Palmitoyl-CoA + Diphosphate (R01280, EC 6.2.1.3). Catalysed by long-chain-fatty-acid---CoA ligase: MRY16398_20270, MRY16398_34510.
* Hexadecanoyl-[acp] => 3-Oxostearoyl-[acp]. Hexadecanoyl-[acp] + Malonyl-[acyl-carrier protein] <=> 3-Oxostearoyl-[acp] + Acyl-carrier protein + CO2 (R07762, EC 2.3.1.179, 2.3.1.41). Catalysed by 3-oxoacyl-[acyl-carrier-protein] synthase I: MRY16398_15760; 3-oxoacyl-[acyl-carrier-protein] synthase II: MRY16398_21340, fabF2.
* 3-Oxostearoyl-[acp] => (3R)-3-Hydroxyoctadecanoyl-[acyl-carrier protein]. 3-Oxostearoyl-[acp] + NADPH + H+ <=> (3R)-3-Hydroxyoctadecanoyl-[acyl-carrier protein] + NADP+ (R07763, EC 1.1.1.100). Catalysed by 3-oxoacyl-[acyl-carrier protein] reductase: MRY16398_05500, MRY16398_20300, fabG, MRY16398_41420.
* (3R)-3-Hydroxyoctadecanoyl-[acyl-carrier protein] => (2E)-Octadecenoyl-[acp]. (3R)-3-Hydroxyoctadecanoyl-[acyl-carrier protein] <=> (2E)-Octadecenoyl-[acp] + H2O (R07764, EC 2.3.1.-, 4.2.1.-). Catalysed by 3-hydroxyacyl-[acyl-carrier-protein] dehydratase: fabZ.
* (2E)-Octadecenoyl-[acp] => Octadecanoyl-[acyl-carrier protein]. (2E)-Octadecenoyl-[acp] + NADH + H+ <=> Octadecanoyl-[acyl-carrier protein] + NAD+ (R07765, EC 1.3.1.9). Catalysed by enoyl-[acyl-carrier protein] reductase I: fabI.

Modules complete in this genome:
* beta-Oxidation, acyl-CoA synthesis (M00086)
* Fatty acid biosynthesis, initiation (M00082)
* Fatty acid biosynthesis, elongation (M00083)
* beta-Oxidation (M00087)
